ModelinRefCondition_pre8 (SystemsBioinformatics/cbmpy): Methylglyoxal Metabolism
Organism: an organism or community that the file does not name
3 reactions.
The model file names no subsystems; reactions are grouped by the subsystem or pathway that their identifiers have in BiGG, VMH, KEGG or MetaCyc, so a group may be only a fragment of its pathway.

- Dihydroxyacetone phosphate → Phosphate + Methylglyoxal in the cytosol. methylglyoxal synthase (EC 4.2.3.3), no gene assigned.
- Reduced glutathione + Methylglyoxal ⇌ (R)-S-Lactoylglutathione in the cytosol. lactoylglutathione lyase (EC 4.4.1.5), no gene assigned.
- H2O + (R)-S-Lactoylglutathione → H+ + Reduced glutathione + D-Lactate in the cytosol. hydroxyacylglutathione hydrolase (EC 3.1.2.6), no gene assigned.